Pathway: Glycolysis / Gluconeogenesis - Gardnerella vaginalis ATCC 14019
KEGG pathway gvg00010
Organism: Gardnerella vaginalis ATCC 14019 (Prokaryotes > Bacteria > Actinomycetota > Gardnerella)
Derived from the reference map by orthology, which does not show that the pathway is active here.
Class: Metabolism > Carbohydrate metabolism

Glycolysis, core module involving three-carbon compounds (module M00002, complete in this genome)
Step 1: Glycerone phosphate <=> D-Glyceraldehyde 3-phosphate. D-Glyceraldehyde 3-phosphate <=> Glycerone phosphate (R01015, EC 5.3.1.1). Catalysed by triosephosphate isomerase (TIM): tpiA (HMPREF0421_20768).
Step 2: D-Glyceraldehyde 3-phosphate <=> 3-Phospho-D-glyceroyl phosphate. D-Glyceraldehyde 3-phosphate + Orthophosphate + NAD+ <=> 3-Phospho-D-glyceroyl phosphate + NADH + H+ (R01061, EC 1.2.1.12). Catalysed by glyceraldehyde 3-phosphate dehydrogenase (phosphorylating): gap (HMPREF0421_21168).
Step 3: 3-Phospho-D-glyceroyl phosphate <=> 3-Phospho-D-glycerate. ATP + 3-Phospho-D-glycerate <=> ADP + 3-Phospho-D-glyceroyl phosphate (R01512, EC 2.7.2.3). Catalysed by phosphoglycerate kinase: pgk (HMPREF0421_20767).
Step 4: 3-Phospho-D-glycerate <=> 2-Phospho-D-glycerate. 2-Phospho-D-glycerate <=> 3-Phospho-D-glycerate (R01518, EC 5.4.2.11). Catalysed by 2,3-bisphosphoglycerate-dependent phosphoglycerate mutase: HMPREF0421_20538.
Step 5: 2-Phospho-D-glycerate <=> Phosphoenolpyruvate. 2-Phospho-D-glycerate <=> Phosphoenolpyruvate + H2O (R00658, EC 4.2.1.11). Catalysed by enolase 1/2/3: eno (HMPREF0421_20718).
Step 6: Phosphoenolpyruvate => Pyruvate. ATP + Pyruvate <=> ADP + Phosphoenolpyruvate (R00200, EC 2.7.1.40). Catalysed by pyruvate kinase: pyk (HMPREF0421_20976).

Glycolysis (Embden-Meyerhof pathway), glucose => pyruvate (module M00001, partly present)
Step 1: alpha-D-Glucose => alpha-D-Glucose 6-phosphate. ATP + alpha-D-Glucose <=> ADP + alpha-D-Glucose 6-phosphate (R01786, EC 2.7.1.2). Catalysed by glucokinase: HMPREF0421_20174, HMPREF0421_20897. Alternatively: Polyphosphate + alpha-D-Glucose <=> Polyphosphate + alpha-D-Glucose 6-phosphate (R02189, EC 2.7.1.63). Catalysed by polyphosphate glucokinase: HMPREF0421_20797.
Step 2: alpha-D-Glucose 6-phosphate <=> D-Fructose 6-phosphate (R13199, EC 5.3.1.9). Catalysed by glucose-6-phosphate isomerase: pgi (HMPREF0421_21223).
Step 3: D-Fructose 6-phosphate => D-Fructose 1,6-bisphosphate. Reaction R00756 or R05805. No gene is listed for this step.
Step 4: D-Fructose 1,6-bisphosphate <=> Glycerone phosphate + D-Glyceraldehyde 3-phosphate (R01068, EC 4.1.2.13). Catalysed by fructose-bisphosphate aldolase, class II: fbaA (HMPREF0421_20056).
Step 5: Glycerone phosphate <=> D-Glyceraldehyde 3-phosphate. Reaction R01015 (tpiA), as in step 1 of module M00002.
Step 6: D-Glyceraldehyde 3-phosphate <=> 3-Phospho-D-glyceroyl phosphate. Reaction R01061 (gap), as in step 2 of module M00002.
Step 7: 3-Phospho-D-glyceroyl phosphate <=> 3-Phospho-D-glycerate. Reaction R01512 (pgk), as in step 3 of module M00002.
Step 8: 3-Phospho-D-glycerate <=> 2-Phospho-D-glycerate. Reaction R01518 (HMPREF0421_20538), as in step 4 of module M00002.
Step 9: 2-Phospho-D-glycerate <=> Phosphoenolpyruvate. Reaction R00658 (eno), as in step 5 of module M00002.
Step 10: Phosphoenolpyruvate => Pyruvate. Reaction R00200 (pyk), as in step 6 of module M00002.

Further reactions
- alpha-D-Glucose <=> beta-D-Glucose (R01602, EC 5.1.3.3). Catalysed by aldose 1-epimerase: HMPREF0421_21170.
- beta-D-Glucose => beta-D-Glucose 6-phosphate. ATP + beta-D-Glucose <=> ADP + beta-D-Glucose 6-phosphate (R01600, EC 2.7.1.2). Catalysed by glucokinase: HMPREF0421_20174, HMPREF0421_20897.
- beta-D-Glucose => beta-D-Glucose 6-phosphate. Polyphosphate + beta-D-Glucose <=> Polyphosphate + beta-D-Glucose 6-phosphate (R02187, EC 2.7.1.63). Catalysed by polyphosphate glucokinase: HMPREF0421_20797.
- alpha-D-Glucose 6-phosphate <=> beta-D-Glucose 6-phosphate (R02739, EC 5.3.1.9). Catalysed by glucose-6-phosphate isomerase: pgi.
- alpha-D-Glucose 6-phosphate <=> beta-D-Fructose 6-phosphate (R02740, EC 5.3.1.9). Catalysed by glucose-6-phosphate isomerase: pgi.
- (S)-Lactate <=> Pyruvate. (S)-Lactate + NAD+ <=> Pyruvate + NADH + H+ (R00703, EC 1.1.1.27). Catalysed by L-lactate dehydrogenase: HMPREF0421_20719, HMPREF0421_20527.
- Ethanol <=> Acetaldehyde. Ethanol + NAD+ <=> Acetaldehyde + NADH + H+ (R00754, EC 1.1.1.1). Catalysed by acetaldehyde dehydrogenase / alcohol dehydrogenase: HMPREF0421_21285; alcohol dehydrogenase, propanol-preferring: HMPREF0421_20841.
- D-Glucose 1-phosphate <=> alpha-D-Glucose 6-phosphate (R00959, EC 5.4.2.2). Catalysed by phosphoglucomutase: pgm (HMPREF0421_20388).

Modules complete in this genome
- Glycolysis, core module involving three-carbon compounds (M00002)
